One subsystem of AGORA2 Bacillus wiedmannii BAG2X1 2, a genome-scale metabolic model of Bacillus wiedmannii BAG2X1 2, version 2.01: 3 reactions and 14 genes.

1. Superoxide Dismutase, EC 1.15.1.1
   2 H+ + 2 superoxide => Hydrogen peroxide + O2  (cytosol)
   Genes: (Bacillus_wiedmannii_BAG2X1_2__.RAST.CDS.1309 or Bacillus_wiedmannii_BAG2X1_2__.RAST.CDS.118) or Bacillus_wiedmannii_BAG2X1_2__.RAST.CDS.4453 or Bacillus_wiedmannii_BAG2X1_2__.RAST.CDS.662

2. hydrogen peroxide reductase (thioredoxin), EC 1.11.1.7
   Hydrogen peroxide + Reduced thioredoxin => 2 H2O + Oxidized thioredoxin  (cytosol)
   Genes: Bacillus_wiedmannii_BAG2X1_2__.RAST.CDS.1066 or Bacillus_wiedmannii_BAG2X1_2__.RAST.CDS.5171 or Bacillus_wiedmannii_BAG2X1_2__.RAST.CDS.3579 or Bacillus_wiedmannii_BAG2X1_2__.RAST.CDS.5482 or Bacillus_wiedmannii_BAG2X1_2__.RAST.CDS.583 or Bacillus_wiedmannii_BAG2X1_2__.RAST.CDS.4538 or Bacillus_wiedmannii_BAG2X1_2__.RAST.CDS.3689

3. Hydrogen-Peroxide:Hydrogen-Peroxide Oxidoreductase Ec:1.11.1.6
   2 Hydrogen peroxide => 2 H2O + O2  (cytosol)
   Genes: Bacillus_wiedmannii_BAG2X1_2__.RAST.CDS.2759 or Bacillus_wiedmannii_BAG2X1_2__.RAST.CDS.791 or Bacillus_wiedmannii_BAG2X1_2__.RAST.CDS.4758

Genes: Bacillus_wiedmannii_BAG2X1_2__.RAST.CDS.1309, Bacillus_wiedmannii_BAG2X1_2__.RAST.CDS.118, Bacillus_wiedmannii_BAG2X1_2__.RAST.CDS.4453, Bacillus_wiedmannii_BAG2X1_2__.RAST.CDS.662, Bacillus_wiedmannii_BAG2X1_2__.RAST.CDS.1066, Bacillus_wiedmannii_BAG2X1_2__.RAST.CDS.5171, Bacillus_wiedmannii_BAG2X1_2__.RAST.CDS.3579, Bacillus_wiedmannii_BAG2X1_2__.RAST.CDS.5482, Bacillus_wiedmannii_BAG2X1_2__.RAST.CDS.583, Bacillus_wiedmannii_BAG2X1_2__.RAST.CDS.4538, Bacillus_wiedmannii_BAG2X1_2__.RAST.CDS.3689, Bacillus_wiedmannii_BAG2X1_2__.RAST.CDS.2759, Bacillus_wiedmannii_BAG2X1_2__.RAST.CDS.791, Bacillus_wiedmannii_BAG2X1_2__.RAST.CDS.4758

Subsystem: ROS detoxification